Phylloquinone biosynthesis in an organism or community that the file does not name
Subsystem of Model Exported from COBRA Toolbox (emilpaulitz/PCM), a genome-scale metabolic model of an organism or community that the file does not name. It holds 13 reactions and 2 genes.

1. phylloquinone:oxidized-dithiothreitol oxidoreductase (R03511), EC 1.17.4.4
   Dithiothreitol + Vitamin K1 epoxide + 0.447731 prot_standard → H2O, water + Oxidized dithiothreitol + Phylloquinone  (chloroplast)
   KEGG R03511; MetaNetX MNXR108218

2. 1,4-dihydroxy-2-naphthoyl-CoA hydrolase (R07262), EC 3.1.2.28
   H2O, water + 1,4-Dihydroxy-2-naphthoyl-CoA + 0.447731 prot_standard → 4 H+, proton + 1,4-Dihydroxy-2-naphthoate + CoA  (chloroplast)
   Rhea 26309, 26310; KEGG R07262; MetaNetX MNXR159798

3. O-succinylbenzoate:CoA ligase (AMP-forming) (R04030), EC 6.2.1.26
   Adenosine 5-triphosphate + 3 H+, proton + 2-Succinylbenzoate + CoA + 6.56457 prot_Q8VYJ1 → Adenosine 5-monophosphate + Diphosphate, Pyrophosphate + 2-Succinylbenzoyl-CoA  (chloroplast)
   Genes: At1g30520
   Rhea 17009, 17010; KEGG R04030; MetaNetX MNXR146487
   Note: Imported from aragem model, gpr from Uniprot

4. 4-(2-carboxyphenyl)-4-oxobutanoyl-CoA dehydratase (cyclizing) (R07263), EC 4.1.3.36
   2-Succinylbenzoyl-CoA + 0.447731 prot_standard → H2O, water + 1,4-Dihydroxy-2-naphthoyl-CoA  (chloroplast)
   Rhea 26562, 26563; KEGG R07263; MetaNetX MNXR110946
   Note: Evidence and GPR from Uniprot or BRENDA

5. (reversible) (R12254_REV)
   2 H2O, water + 2 2-Carboxy-1,4-naphthoquinone + 0.447731 prot_standard → O2, oxygen + 2 1,4-Dihydroxy-2-naphthoate  (chloroplast)
   KEGG R12254; MetaNetX MNXR163736
   Note: Modified to account for stoichiometry; Mechanism unknown

6. peptidyl-glutamate 4-carboxylase (2-methyl-3-phytyl-1,4-naphthoquinone-epoxidizing) (R05144), EC 4.1.1.90
   O2, oxygen + Phylloquinol + Gla protein precursor + CO2, carbon dioxide + 0.447731 prot_standard → H2O, water + Vitamin K1 epoxide + Gla protein  (chloroplast)
   KEGG R05144; MetaNetX MNXR109351

7. recycling of Gla protein precursor; mechanism unknown; required for phylloquinone biosynthesis (glaProt_h)
   Gla protein + 0.447731 prot_standard → Gla protein precursor + CO2, carbon dioxide  (chloroplast)

8. R12254
   O2, oxygen + 2 1,4-Dihydroxy-2-naphthoate + 0.447731 prot_standard → 2 H2O, water + 2 2-Carboxy-1,4-naphthoquinone  (chloroplast)
   KEGG R12254; MetaNetX MNXR163736
   Note: Modified to account for stoichiometry; Mechanism unknown

9. 1,4-dihydroxy-2-naphthoyl-CoA hydrolase (reversible) (R07262_REV), EC 3.1.2.28
   4 H+, proton + 1,4-Dihydroxy-2-naphthoate + CoA + 0.447731 prot_standard → H2O, water + 1,4-Dihydroxy-2-naphthoyl-CoA  (chloroplast)
   Rhea 26309, 26310; KEGG R07262; MetaNetX MNXR159798

10. 2-succinyl-5-enolpyruvyl-6-hydroxy-3-cyclohexene-1-carboxylate synthase (R08165), EC 2.2.1.9
   alpha-Ketoglutarate, 2-Oxoglutarate + 2 H+, proton + Isochorismate + 1056.57 prot_Q15KI9 → 2-Succinyl-5-enolpyruvyl-6-hydroxy-3-cyclohexene-1-carboxylate + CO2, carbon dioxide  (chloroplast)
   Genes: At1g68890/At1g68900
   Rhea 25593, 25594; KEGG R08165; MetaNetX MNXR146404
   Note: Imported from aragem model, gpr from Uniprot

11. 2-succinyl-6-hydroxy-2,4-cyclohexadiene-1-carboxylate synthase (R08166), EC 4.2.99.20
   2-Succinyl-5-enolpyruvyl-6-hydroxy-3-cyclohexene-1-carboxylate + 0.316337 prot_Q15KI9 → Pyruvate + H+, proton + (1R,6R)-6-Hydroxy-2-succinylcyclohexa-2,4-diene-1-carboxylate  (chloroplast)
   Genes: At1g68890/At1g68900
   Rhea 25597, 25598; KEGG R08166; MetaNetX MNXR150168
   Note: Imported from aragem model, gpr from Uniprot

12. dithiothreitol reductase; mechanism unknown; required forphylloquinone biosynthesis (red_dThThr_h)
   NADPH + H+, proton + Oxidized dithiothreitol + 0.447731 prot_standard → NADP+ + Dithiothreitol  (chloroplast)

13. (1R,6R)-6-hydroxy-2-succinylcyclohexa-2,4-diene-1-carboxylate hydrolyase (2-succinylbenzoate-forming) (R04031), EC 4.2.1.113
   (1R,6R)-6-Hydroxy-2-succinylcyclohexa-2,4-diene-1-carboxylate + 0.433019 prot_Q15KI9 → H2O, water + 2-Succinylbenzoate  (chloroplast)
   Genes: At1g68890/At1g68900
   Rhea 10196, 10197; KEGG R04031; MetaNetX MNXR148517
   Note: Imported from aragem model, gpr from Uniprot